AGORA2 Clostridioides difficile 2007855: Galactose metabolism
Organism: Clostridioides difficile 2007855
6 reactions and 10 genes.

- ATP + D-Galactose → ADP + D-galactopyranose 1-phosphate + H+ in the cytosol. Galactokinase (EC 2.7.1.6), no gene assigned.
- D-galactopyranose 1-phosphate + H+ + UTP ⇌ Diphosphate + UDP-D-galactose(2-) in the cytosol. Galactose-1-Phosphate Uridylyltransferase (EC 2.7.7.10, 2.7.7.64), encoded by Clostridium_difficile_2007855.RAST.CDS.1265.
- UDPglucose ⇌ UDP-D-galactose(2-) in the cytosol. UDPglucose 4-Epimerase (EC 5.1.3.2), encoded by Clostridium_difficile_2007855.RAST.CDS.2718.
- D-Glucose 1-phosphate + H+ + UTP ⇌ Diphosphate + UDPglucose in the cytosol. UTP-Glucose-1-Phosphate Uridylyltransferase (EC 2.7.7.9), encoded by Clostridium_difficile_2007855.RAST.CDS.3581 or Clostridium_difficile_2007855.RAST.CDS.2719.
- Galactitol 1-phosphate + NAD+ ⇌ H+ + NADH + D-Tagatose 6-phosphate in the cytosol. Galactitol-1-phosphate dehydrogenase (EC 1.1.1.251), encoded by Clostridium_difficile_2007855.RAST.CDS.2313 or Clostridium_difficile_2007855.RAST.CDS.2275 or Clostridium_difficile_2007855.RAST.CDS.2312 or Clostridium_difficile_2007855.RAST.CDS.472.
- D-Tagatose 1,6-biphosphate ⇌ Dihydroxyacetone phosphate + Glyceraldehyde 3-phosphate in the cytosol. Tagatose-bisphosphate aldolase (EC 4.1.2.40), encoded by Clostridium_difficile_2007855.RAST.CDS.3517 or Clostridium_difficile_2007855.RAST.CDS.3076.